A KEGG organism pathway
Organism: Sphingobium sp. RSMS (Prokaryotes > Bacteria > Alphaproteobacteria > Sphingobium)
Genes are placed on KEGG's reference pathway by orthology. The organism may not use every step.
Only part of this genome's gene assignments is listed here.

[Reactions]
Succinate + Quinone => Fumarate + Hydroquinone. Quinone + Succinate <=> Hydroquinone + Fumarate (R02164, EC 1.3.5.1). Catalysed by succinate dehydrogenase flavoprotein subunit: sdhA (EGM87_09745); succinate dehydrogenase cytochrome b subunit: sdhC (EGM87_09755); succinate dehydrogenase membrane anchor subunit: sdhD (EGM87_09750).
Ubiquinone + NADH + H+ => Ubiquinol + NAD+. Ubiquinone + NADH + H+ + 4 H+ <=> Ubiquinol + NAD+ + 4 H+ (R11945, EC 7.1.1.2). Catalysed by NADH-quinone oxidoreductase subunit E: nuoE (EGM87_08180); NADH-quinone oxidoreductase subunit F: nuoF (EGM87_08175); NADH-quinone oxidoreductase subunit G: nuoG (EGM87_08170); NADH-quinone oxidoreductase subunit H: nuoH (EGM87_08165); NADH-quinone oxidoreductase subunit I: nuoI (EGM87_08160); NADH-quinone oxidoreductase subunit K: nuoK (EGM87_08150); NADH-quinone oxidoreductase subunit L: nuoL (EGM87_08145); NADH-quinone oxidoreductase subunit N: nuoN (EGM87_08135).

[Other genes on the map]
ccoN (EGM87_18690): cytochrome c oxidase cbb3-type subunit I [K00404; EC 7.1.1.9]
ccoN (EGM87_23770): cytochrome c oxidase cbb3-type subunit I [K00404; EC 7.1.1.9]
ccoO (EGM87_18695): cytochrome c oxidase cbb3-type subunit II [K00405]
ccoO (EGM87_23775): cytochrome c oxidase cbb3-type subunit II [K00405]
petA (EGM87_12115): ubiquinol-cytochrome c reductase iron-sulfur subunit [K00411; EC 7.1.1.8]
ppa (EGM87_14890): inorganic pyrophosphatase [K01507; EC 3.6.1.1]
atpA (EGM87_01185): F-type H+/Na+-transporting ATPase subunit alpha [K02111; EC 7.1.2.2, 7.2.2.1]
atpD (EGM87_01170): F-type H+/Na+-transporting ATPase subunit beta [K02112; EC 7.1.2.2, 7.2.2.1]
EGM87_01160: ATP synthase F1 subunit epsilon [K02114]
EGM87_02845: cytochrome C oxidase subunit IV family protein [K02277; EC 7.1.1.9]
cyoA (EGM87_07675): cytochrome o ubiquinol oxidase subunit II [K02297; EC 7.1.1.3]
cyoB (EGM87_07680): cytochrome o ubiquinol oxidase subunit I [K02298; EC 7.1.1.3]
cyoC (EGM87_07685): cytochrome o ubiquinol oxidase subunit III [K02299]
cyoD (EGM87_07690): cytochrome o ubiquinol oxidase subunit IV [K02300]

This pathway is Oxidative phosphorylation - Sphingobium sp. RSMS.
KEGG pathway sprs00190
Class: Metabolism > Energy metabolism

[Modules complete in this genome]
Cytochrome c oxidase, cbb3-type (M00156)
NADH:quinone oxidoreductase, prokaryotes (M00144)
Succinate dehydrogenase, prokaryotes (M00149)
Cytochrome bc1 complex respiratory unit (M00151)
Cytochrome c oxidase, prokaryotes (M00155)
Cytochrome o ubiquinol oxidase (M00417)
F-type ATPase, prokaryotes and chloroplasts (M00157)
